cl2-3a_transposed_filled_constrained (YahyaFarooqi/AntiGEM): Folate Metabolism
Organism: Bacillus subtilis subsp. subtilis str. 168
8 reactions and 10 genes.
The model file names no subsystems; reactions are grouped by the subsystem or pathway that their identifiers have in BiGG, VMH, KEGG or MetaCyc, so a group may be only a fragment of its pathway.

1. Alkaline phosphatase  Dihydroneopterin (AKP1), EC 3.1.3.1
   2-Amino-4-hydroxy-6-(erythro-1,2,3-trihydroxypropyl)dihydropteridine triphosphate + 3 H2O -> Dihydroneopterin + 2 H+ + 3 Phosphate  (cytosol)
   Genes: phoA or phoB
   KEGG R04620; MetaNetX MNXR139295

2. Glycolaldehyde dehydrogenase (GCALDD), EC 1.2.1.21
   Glycolaldehyde + H2O + NAD+ -> Glycolate + 2 H+ + NADH  (cytosol)
   Genes: aldY or aldX or dhaS
   Rhea 20004, 20002; KEGG R01333; MetaNetX MNXR100060

3. 2-amino-4-hydroxy-6-hydroxymethyldihydropteridine diphosphokinase (HPPK)
   2 Amino 4 hydroxy 6 hydroxymethyl 7 8 dihydropteridine + ATP -> 2 Amino 4 hydroxy 6 hydroxymethyl 7 8 dihydropteridine diphosphate + AMP + H+  (cytosol)
   Genes: folK
   MetaNetX MNXR138523

4. Dihydropteroate synthase (FOLD3), EC 2.5.1.15
   2 Amino 4 hydroxy 6 hydroxymethyl 7 8 dihydropteridine diphosphate + 4-Aminobenzoate -> Dihydropteroate + Diphosphate  (cytosol)
   Genes: folP
   MetaNetX MNXR143108

5. Methylenetetrahydrofolate dehydrogenase (NADP) (MTHFD), EC 1.5.1.5
   5,10-Methylenetetrahydrofolate + NADP+ -> 5,10-Methenyltetrahydrofolate + NADPH  (cytosol)
   Genes: folD
   Rhea 22814, 22813; KEGG R01220; MetaNetX MNXR101749

6. Methenyltetrahydrofolate cyclohydrolase (MTHFC), EC 3.5.4.9, 1.5.1.15
   H2O + 5,10-Methenyltetrahydrofolate -> 10-Formyltetrahydrofolate + H+  (cytosol)
   Genes: folD
   Rhea 23701, 23700; KEGG R01655; MetaNetX MNXR101748

7. Formyltetrahydrofolate deformylase (FTHFD), EC 3.5.1.10
   10-Formyltetrahydrofolate + H2O -> Formate + H+ + 5,6,7,8-Tetrahydrofolate  (cytosol)
   Genes: purU
   Rhea 19833, 19835; KEGG R00944; MetaNetX MNXR99669

8. 5 10 methylenetetrahydrofolatereductase  NADPH (MTHFR3), EC 1.5.1.20
   2 H+ + 5,10-Methylenetetrahydrofolate + NADPH -> 5-Methyltetrahydrofolate + NADP+  (cytosol)
   Genes: samT
   Rhea 19817, 19818; KEGG R01224; MetaNetX MNXR101752